Butanoate metabolism in Christensenella hongkongensis
Subsystem of 270498.27 (emmamglass/ProbioticsAndWomensHealth), a genome-scale metabolic model of Christensenella hongkongensis. It holds 10 reactions and 18 genes.
The model file names no subsystems; reactions are grouped by the subsystem or pathway that their identifiers have in BiGG, VMH, KEGG or MetaCyc, so a group may be only a fragment of its pathway.
The model names genes by KEGG entries, such as abai:IMCC26256_111334. These are probably homologs, not this organism's own genes.

- (S,S)-2,3-Butanediol + NAD <=> NADH + H+ + ACTN in the cytosol. (S,S)-Butane-2,3-diol:NAD+ oxidoreductase (EC 1.1.1.76), encoded by abai:IMCC26256_111334 or cfm:BJL90_00890 or acac:EYQ97_17005 or rob:CK5_32900 or pam:PANA_1749.
- ACTN + NAD <=> DTYL + NADH + H+ in the cytosol. Acetoin:NAD+ oxidoreductase (EC 1.1.1.-, 1.1.1.304, 1.1.1.5), encoded by abai:IMCC26256_111334 or cfm:BJL90_00890 or acac:EYQ97_17005 or rob:CK5_32900 or pam:PANA_1749.
- (-)-acetoin + NAD <=> NADH + H+ + DTYL in the cytosol. (R)-Acetoin:NAD+ oxidoreductase (EC 1.1.1.303), encoded by bcai:K788_0000208 or cfm:BJL90_00890 or clj:CLJU_c25840 or ssm:Spirs_3456 or acac:EYQ97_17005 or rob:CK5_32900 or cdrk:B9W14_08130.
- BDOH + NAD <=> NADH + H+ + ACTN in the cytosol. (R,R)-Butane-2,3-diol:NAD+ oxidoreductase (EC 1.1.1.4), encoded by bcai:K788_0000208 or cfm:BJL90_00890 or clj:CLJU_c25840 or ssm:Spirs_3456 or acac:EYQ97_17005 or rob:CK5_32900 or cdrk:B9W14_08130.
- NADPH + H+ + Succinyl-CoA <=> 4-Oxobutanoate + NADP + CoA in the cytosol. Succinate-Semialdehyde:Nadp+ Oxidoreductase (Coa-Acylating) (EC 1.2.1.76), encoded by cmiu:B1H56_01435 or lacy:A4V08_31365.
- NADH + H+ + 4-Oxobutanoate <=> NAD + 4-Hydroxybutanoate in the cytosol. 4-Hydroxybutanoate:NAD+ oxidoreductase (EC 1.1.1.61, 1.2.1.16), encoded by cmiu:B1H56_01420.
- Acetyl-CoA + 4-Hydroxybutanoate <=> Acetate + 4-Hydroxybutyryl-CoA in the cytosol. RXN-8889 (EC 2.8.3.-), encoded by cmiu:B1H56_01415 or med:MELS_0437 or arf:AR1Y2_2846.
- Butanal + NADH + H+ <=> n-Butanol + NAD in the cytosol. rxn02527 (EC 1.1.1.-), encoded by gtl:EP073_02575 or byl:A4V09_10740.
- NADPH + H+ + Butanal <=> NADP + n-Butanol in the cytosol. ENZRXN-201-RXN (EC 1.1.1.-), encoded by gtl:EP073_02575 or byl:A4V09_10740.
- 3-Butenoyl-CoA <=> Crotonyl-CoA in the cytosol. Vinylacetyl-CoA delta3-delta2-isomerase (EC 5.3.3.3), encoded by cmiu:B1H56_01400.